A KEGG organism pathway
Organism: Nitrosomonas sp. Is79A3 (Prokaryotes > Bacteria > Betaproteobacteria > Nitrosomonas)
Projected from a reference pathway through KEGG orthologs, so not all of it need apply to this organism.
Only part of this genome's gene assignments is listed here.

## Genes
* Nit79A3_2221: flagella basal body P-ring formation protein FlgA [K02386]
* Nit79A3_2220: flagellar basal-body rod protein FlgB [K02387]
* Nit79A3_2219: flagellar basal-body rod protein FlgC [K02388]
* Nit79A3_2218: flagellar hook capping protein [K02389]
* Nit79A3_2217: flagellar hook-basal body protein [K02390]
* Nit79A3_2216: flagellar basal-body rod protein FlgF [K02391]
* Nit79A3_2215: flagellar basal-body rod protein FlgG [K02392]
* Nit79A3_2214: Flagellar L-ring protein [K02393]
* Nit79A3_2213: Flagellar P-ring protein [K02394]
* Nit79A3_2212: flagellar rod assembly protein/muramidase FlgJ [K02395]
* Nit79A3_2211: flagellar hook-associated protein FlgK [K02396]
* Nit79A3_2210: flagellar hook-associated protein 3 [K02397]
* Nit79A3_2173: flagellar biosynthesis anti-sigma factor protein FlgM [K02398]
* Nit79A3_2174: FlgN family protein [K02399]
* Nit79A3_2180: flagellar biosynthesis protein FlhA [K02400]
* Nit79A3_2181: flagellar biosynthetic protein FlhB [K02401]
* Nit79A3_1995: flagellar transcriptional activator FlhC [K02402]
* Nit79A3_2177: RNA polymerase, sigma 28 subunit, FliA/WhiG [K02405]
* Nit79A3_0916: flagellin domain protein [K02406]
* Nit79A3_0914: flagellar hook-associated 2 domain-containing protein [K02407]
* Nit79A3_0491: Flagellar hook-basal body complex protein fliE [K02408]
* Nit79A3_0494: flagellar M-ring protein FliF [K02409]
* Nit79A3_0495: flagellar motor switch protein FliG [K02410]
* Nit79A3_0496: Flagellar assembly protein FliH/Type III secretion system HrpE [K02411]
* Nit79A3_0497: flagellar protein export ATPase FliI [K02412; EC 7.4.2.8]
* Nit79A3_0498: flagellar export protein FliJ [K02413]
* Nit79A3_0499: flagellar hook-length control protein [K02414]
* Nit79A3_0500: flagellar basal body-associated protein FliL [K02415]
* Nit79A3_0501: flagellar motor switch protein FliM [K02416]
* Nit79A3_0502: flagellar motor switch protein FliN [K02417]
* Nit79A3_0503: flagellar biosynthetic protein FliO [K02418]
* Nit79A3_0504: flagellar biosynthetic protein FliP [K02419]
* Nit79A3_0505: flagellar biosynthetic protein FliQ [K02420]
* Nit79A3_0506: flagellar biosynthetic protein FliR [K02421]
* Nit79A3_0913: flagellar protein FliS [K02422]
* Nit79A3_0912: flagellar export chaperone [K02423]
* Nit79A3_2176: MotA/TolQ/ExbB proton channel [K02556]
* Nit79A3_2457: flagellar motor stator protein MotA [K02556]
* Nit79A3_2175: OmpA/MotB domain protein [K02557]
* Nit79A3_2458: OmpA/MotB domain protein [K02557]
* Nit79A3_0492: two component, sigma54 specific, transcriptional regulator, Fis family [K10943]

This pathway is Flagellar assembly - Nitrosomonas sp. Is79A3.
KEGG pathway nii02040
Class: Cellular Processes > Cell motility
